A KEGG organism pathway
Organism: Prochlorococcus sp. MIT 0801 (Prokaryotes > Bacteria > Cyanobacteriota > Prochlorococcus)
The steps and any description are KEGG's general ones. This genome's genes are matched to them by orthology.

## Genes
- EW15_2295: small subunit ribosomal RNA [K01977]
- EW15_2298: large subunit ribosomal RNA [K01980]
- EW15_2299: 5S ribosomal RNA [K01985]
- EW15_0417: SSU ribosomal protein S1p [K02945]
- EW15_0627: SSU ribosomal protein S1p [K02945]
- EW15_0839: SSU ribosomal protein S2p (SAe) [K02967]
- EW15_2070: SSU ribosomal protein S3p (S3e) [K02982]
- EW15_0491: SSU ribosomal protein S4p (S9e) [K02986]
- EW15_2061: SSU ribosomal protein S5p (S2e) [K02988]
- EW15_2275: SSU ribosomal protein S6p [K02990]
- EW15_2015: SSU ribosomal protein S7p (S5e) [K02992]
- EW15_2064: SSU ribosomal protein S8p (S15Ae) [K02994]
- EW15_2051: SSU ribosomal protein S9p (S16e) [K02996]
- EW15_2012: SSU ribosomal protein S10p (S20e) [K02946]
- EW15_2056: SSU ribosomal protein S11p (S14e) [K02948]
- EW15_2016: SSU ribosomal protein S12p (S23e) [K02950]
- EW15_2057: SSU ribosomal protein S13p (S18e) [K02952]
- EW15_1720: SSU ribosomal protein S14p (S29e) [K02954]
- EW15_0955: SSU ribosomal protein S15p (S13e) [K02956]
- EW15_2068: SSU ribosomal protein S17p (S11e) [K02961]
- EW15_1030: SSU ribosomal protein S18p [K02963]
- EW15_2072: SSU ribosomal protein S19p (S15e) [K02965]
- EW15_1941: SSU ribosomal protein S20p [K02968]
- EW15_1997: SSU ribosomal protein S21p [K02970]
- EW15_1892: Plastid and cyanobacterial ribosome-associated protein PSRP-3 [K19032]
- EW15_0292: LSU ribosomal protein L1p (L10Ae) [K02863]
- EW15_2073: LSU ribosomal protein L2p (L8e) [K02886]
- EW15_2076: LSU ribosomal protein L3p (L3e) [K02906]
- EW15_2075: LSU ribosomal protein L4p (L1e) [K02926]
- EW15_2065: LSU ribosomal protein L5p (L11e) [K02931]
- EW15_2063: LSU ribosomal protein L6p (L9e) [K02933]
- EW15_2228: LSU ribosomal protein L9p [K02939]
- EW15_0291: LSU ribosomal protein L10p (P0) [K02864]
- EW15_0293: LSU ribosomal protein L11p (L12e) [K02867]
- EW15_0290: LSU ribosomal protein L7/L12 (P1/P2) [K02935]
- EW15_2052: LSU ribosomal protein L13p (L13Ae) [K02871]
- EW15_2067: LSU ribosomal protein L14p (L23e) [K02874]
- EW15_2060: LSU ribosomal protein L15p (L27Ae) [K02876]
- EW15_2069: LSU ribosomal protein L16p (L10e) [K02878]
- EW15_2054: LSU ribosomal protein L17p [K02879]
- EW15_2062: LSU ribosomal protein L18p (L5e) [K02881]
- EW15_0572: LSU ribosomal protein L19p [K02884]
- EW15_2216: LSU ribosomal protein L20p [K02887]
- EW15_1828: LSU ribosomal protein L21p [K02888]
- EW15_2071: LSU ribosomal protein L22p (L17e) [K02890]
- EW15_2074: LSU ribosomal protein L23p (L23Ae) [K02892]
- EW15_2066: LSU ribosomal protein L24p (L26e) [K02895]
- EW15_1829: LSU ribosomal protein L27p [K02899]
- EW15_0994: LSU ribosomal protein L28p [K02902]
- EW15_2050: LSU ribosomal protein L31p [K02909]
- EW15_1052: LSU ribosomal protein L32p [K02911]
- EW15_1029: LSU ribosomal protein L33p [K02913]
- EW15_1712: LSU ribosomal protein L34p [K02914]
- EW15_2215: LSU ribosomal protein L35p [K02916]

This pathway is Ribosome - Prochlorococcus sp. MIT 0801.
KEGG pathway prm03010
Class: Genetic Information Processing > Translation
